GCA_900447045.1 (dienerlab/2026_strain_course): tetrapyrrole biosynthesis I (from glutamate)
Organism: an organism or community that the file does not name
6 reactions and 6 genes.

- 2 5-Aminolevulinate → 2 H2O + H+ + Porphobilinogen in the cytosol. 5-aminolevulinate hydro-lyase (adding 5-aminolevulinate and cyclizing; porphobilinogen-forming) (EC 4.2.1.24), encoded by UAWH01000014_1_477. KEGG R00036; MetaNetX MNXR103095.
- H2O + 4 Porphobilinogen → 4 NH3 + Hydroxymethylbilane in the cytosol. porphobilinogen:(4-[2-carboxyethyl]-3-[carboxymethyl]pyrrol-2-yl)methyltransferase (hydrolysing) (EC 2.5.1.61), encoded by UAWH01000014_1_475. KEGG R00084; MetaNetX MNXR100658.
- Hydroxymethylbilane ⇌ H2O + UroporphyrinogenIII in the cytosol. Hydroxymethylbilane hydro-lyase(cyclizing) (EC 4.2.1.75), encoded by UAWH01000014_1_476. KEGG R03165; MetaNetX MNXR105139.
- 5-Aminolevulinate ⇌ L-Glutamate1-semialdehyde in the cytosol. (S)-4-Amino-5-oxopentanoate 4,5-aminomutase (EC 5.4.3.8), encoded by UAWH01000014_1_478. KEGG R02272; MetaNetX MNXR99850.
- H+ + NADPH + L-Glutamyl-tRNA-Glu → NADP + L-Glutamate1-semialdehyde + tRNA-Glu in the cytosol. L-glutamate-semialdehyde: NADP+ oxidoreductase(L-glutamyl-tRNA(Glu)-forming) (EC 1.2.1.70), encoded by UAWH01000014_1_468. KEGG R04109; MetaNetX MNXR100294.
- ATP + L-Glutamate + tRNA-Glu → PPi + H+ + AMP + L-Glutamyl-tRNA-Glu in the cytosol. L-Glutamate:tRNA(Glu) ligase (AMP-forming) (EC 6.1.1.17), encoded by UAWH01000014_1_179. KEGG R05578; MetaNetX MNXR100295.